Lactobacillus plantarum strain FBR6 (Tjmoutinho/Lactobacillus): Alanine, aspartate and glutamate metabolism
Organism: Lactiplantibacillus plantarum
14 reactions and 20 genes.
The model file names no subsystems; reactions are grouped by the subsystem or pathway that their identifiers have in BiGG, VMH, KEGG or MetaCyc, so a group may be only a fragment of its pathway.

1. Succinate-semialdehyde:NADP+ oxidoreductase, EC 1.2.1.16, 1.2.1.79
   H2O + NADP + 4-Oxobutanoate → NADPH + Succinate + 2 H+  (cytosol)
   Genes: 1590_._198_._peg_._3255

2. N-Acetyl-L-aspartate amidohydrolase, EC 3.5.1.15
   H2O + N-Acetyl-L-aspartate ⇌ Acetate + L-Aspartate  (cytosol)
   Genes: 1590_._198_._peg_._1779

3. L-aspartate:L-glutamine amido-ligase (AMP-forming), EC 6.3.5.4
   H2O + ATP + L-Aspartate + L-Glutamine → PPi + AMP + L-Glutamate + 2 H+ + L-Asparagine  (cytosol)
   Genes: 1590_._198_._peg_._3261 or 1590_._198_._peg_._586

4. L-Glutamate:ammonia ligase (ADP-forming), EC 6.3.1.2
   ATP + NH3 + L-Glutamate → ADP + Phosphate + L-Glutamine + H+  (cytosol)
   Genes: 1590_._198_._peg_._426

5. L-Glutamate:NADP+ oxidoreductase (deaminating), EC 1.4.1.3, 1.4.1.4
   H2O + NADP + L-Glutamate ⇌ NADPH + NH3 + 2-Oxoglutarate + H+  (cytosol)
   Genes: 1590_._198_._peg_._2949

6. L-Aspartate:2-oxoglutarate aminotransferase, EC 2.6.1.1
   2-Oxoglutarate + L-Aspartate ⇌ L-Glutamate + Oxaloacetate  (cytosol)
   Genes: 1590_._198_._peg_._2222 or 1590_._198_._peg_._2383 or 1590_._198_._peg_._2385 or 1590_._198_._peg_._2661 or 1590_._198_._peg_._2662 or 1590_._198_._peg_._2778 or 1590_._198_._peg_._287

7. L-glutamate 1-carboxy-lyase (4-aminobutanoate-forming), EC 4.1.1.15
   L-Glutamate + H+ → CO2 + GABA  (cytosol)
   Genes: 1590_._198_._peg_._1580

8. L-Asparagine amidohydrolase, EC 3.5.1.1, 3.5.1.38
   H2O + L-Asparagine → NH3 + L-Aspartate  (cytosol)
   Genes: 1590_._198_._peg_._2707

9. L-Aspartate:ammonia ligase (AMP-forming), EC 6.3.1.1, 6.3.5.4
   ATP + NH3 + L-Aspartate → PPi + AMP + 2 H+ + L-Asparagine  (cytosol)
   Genes: 1590_._198_._peg_._566

10. L-Citrulline:L-aspartate ligase (AMP-forming), EC 6.3.4.5
   ATP + L-Aspartate + Citrulline ⇌ PPi + AMP + 2 H+ + L-Argininosuccinate  (cytosol)
   Genes: 1590_._198_._peg_._2865

11. 2-(Nomega-L-arginino)succinate arginine-lyase (fumarate-forming), EC 4.3.2.1
   L-Argininosuccinate ⇌ L-Arginine + Fumarate  (cytosol)
   Genes: 1590_._198_._peg_._2864

12. L-Aspartate ammonia-lyase, EC 3.5.1.38, 4.3.1.1
   L-Aspartate ⇌ NH3 + Fumarate  (cytosol)
   Genes: 1590_._198_._peg_._2237

13. Succinate-semialdehyde:NAD+ oxidoreductase, EC 1.2.1.16, 1.2.1.24
   H2O + NAD + 4-Oxobutanoate → NADH + Succinate + 2 H+  (cytosol)
   Genes: 1590_._198_._peg_._3255

14. Carbon-dioxide:ammonia ligase (ADP-forming,carbamate-phosphorylating), EC 6.3.4.16, 6.3.4.16-
   H2O + 2 ATP + CO2 + NH3 ⇌ 2 ADP + Phosphate + 3 H+ + Carbamoylphosphate  (cytosol)
   Genes: 1590_._198_._peg_._3148